One subsystem of Path2Models BMID000000141496, a genome-scale metabolic model of Leadbetterella byssophila (strain DSM 17132 / KACC 11308 / 4M15): 15 reactions and 12 genes.
The model assigns no subsystems; reactions are grouped by the KEGG pathway of their KEGG reaction, so a group may be only a fragment of its pathway. Arrows are two-way because the pipeline did not curate directions.

- glycerone phosphate <-> D-glyceraldehyde 3-phosphate in the intracellular. D-glyceraldehyde-3-phosphate aldose-ketose-isomerase (EC 5.3.1.1), encoded by Lbys_2063 or MetaCyc_GHFA_2085_MONOMER.
- H2O + 1D-myo-inositol 4-phosphate(2-) <-> myo-inositol + phosphate in the intracellular. 1D-myo-Inositol 4-phosphate phosphohydrolase (EC 3.1.3.25), encoded by Lbys_1009.
- H2O + 1D-myo-inositol 3-phosphate(2-) <-> myo-inositol + phosphate in the intracellular. 1D-myo-Inositol 3-phosphate phosphohydrolase (EC 3.1.3.25), encoded by Lbys_1009 or MetaCyc_GHFA_1025_MONOMER.
- H(+) + NADH(2-) + 2,4,6/3,5-pentahydroxycyclohexanone <-> myo-inositol + NAD(+) in the intracellular. myo-Inositol:NAD+ 2-oxidoreductase (EC 1.1.1.18), encoded by Lbys_0019.
- H2O + 1D-myo-inositol 1-phosphate(2-) <-> myo-inositol + phosphate in the intracellular. 1D-myo-Inositol 1-phosphate phosphohydrolase (EC 3.1.3.25), encoded by Lbys_1009 or MetaCyc_GHFA_1025_MONOMER.
- CoA + 3-oxopropanoate + NAD(+) <-> NADH(2-) + CO(2) + acetyl-CoA(4-) in the intracellular. 3-Oxopropanoate:NAD+ oxidoreductase (decarboxylating, CoA-acetylating) (EC 1.2.1.-, 1.2.1.18, 1.2.1.27), encoded by Lbys_0017.
- CO(2) + acetyl-CoA(4-) + NADPH <-> CoA + 3-oxopropanoate + NADP(+) in the intracellular. 3-Oxopropanoate:NADP+ oxidoreductase (decarboxylating, CoA-acetylating) (EC 1.2.1.-, 1.2.1.18), encoded by Lbys_0017.
- H(+) + NADH(2-) + 2D-2,3,5/4,6-pentahydroxycyclohexanone <-> 1D-chiro-inositol + NAD(+) in the intracellular. D-chiro-inositol:NAD+ oxidoreductase (EC 1.1.1.18, 1.1.1.n6), encoded by Lbys_0019.
- H2O + a 1-phosphatidyl-1D-myo-inositol <-> 1,2-diacyl-sn-glycerol + 1D-myo-inositol 1-phosphate(2-) in the intracellular. 1-Phosphatidyl-D-myo-inositol inositolphosphohydrolase (EC 3.1.4.3, 4.6.1.13), encoded by Lbys_2889.
- H2O + 1-phosphatidyl-1D-myo-inositol 3,4-bisphosphate <-> H(+) + 1D-myo-inositol 1,4,5-trisphosphate + 1,2-diacyl-sn-glycerol in the intracellular. 1-Phosphatidyl-1D-myo-inositol-4,5-bisphosphate inositoltrisphosphohydrolase (EC 3.1.4.11), no gene assigned.
- H(+) + 3D-3,5/4-trihydroxycyclohexane-1,2-dione + H2O <-> 2,4,6/3,5-pentahydroxycyclohexanone in the intracellular. 2,4,6/3,5-Pentahydroxycyclohexanone hydro-lyase (EC 4.2.1.44), encoded by Lbys_0018.
- H(+) + 3D-3,5/4-trihydroxycyclohexane-1,2-dione + H2O <-> H(+) + 5-deoxy-D-glucuronate in the intracellular. 3D-(3,5/4)-Trihydroxycyclohexane-1,2-dione acylhydrolase (decyclizing) (EC 3.7.1.-, 3.7.1.n2), encoded by Lbys_0015.
- 5-dehydro-2-deoxy-D-gluconate <-> 5-deoxy-D-glucuronate in the intracellular. 5-Deoxy-glucuranate isomerase (EC 5.3.1.-, 5.3.1.n1), encoded by Lbys_0013.
- H(+) + 6-phosphonato-5-dehydro-2-deoxy-D-gluconate(3-) + ADP <-> 5-dehydro-2-deoxy-D-gluconate + ATP in the intracellular. ATP:5-dehydro-2-deoxy-D-gluconate 6-phosphotransferase (EC 2.7.1.92), encoded by Lbys_0014 or MetaCyc_GHFA_14_MONOMER.
- beta-D-glucose 6-phosphate(2-) <-> 1D-myo-inositol 3-phosphate(2-) in the intracellular. 1D-myo-inositol-3-phosphate lyase (isomerizing) (EC 5.5.1.4), no gene assigned.

Subsystem: Inositol phosphate metabolism